One subsystem of EMBL GEMs Prevotella intermedia ATCC 25611 DSM 20706, a genome-scale metabolic model of Prevotella intermedia ATCC 25611 DSM 20706: 19 reactions and 6 genes.
The model file names no subsystems; reactions are grouped by the subsystem or pathway that their identifiers have in BiGG, VMH, KEGG or MetaCyc, so a group may be only a fragment of its pathway.

reaction | equation | compartment | EC | gene rule | PMID
Acetyl-CoA carboxylase | Acetyl-CoA + ATP + Bicarbonate → ADP + H+ + Malonyl-CoA + Phosphate | cytosol | 6.4.1.2 | BWX39_RS06200 and BWX39_RS06205 | -
Malonyl-CoA-ACP transacylase | Acyl carrier protein + Malonyl-CoA ⇌ Coenzyme A + Malonyl-[acyl-carrier protein] | cytosol | 2.3.1.86 | - | -
Beta-ketoacyl-ACP synthase | Acetyl-ACP + H+ + Malonyl-[acyl-carrier protein] → Acyl carrier protein + Acetoacetyl-ACP + CO2 | cytosol | 2.3.1.86 | BWX39_RS03210 or fabF | -
Acetyl-CoA ACP transacylase | Acyl carrier protein + Acetyl-CoA ⇌ Acetyl-ACP + Coenzyme A | cytosol | 2.3.1.86 | BWX39_RS03210 or fabF | -
Beta-ketoacyl-ACP synthase (2) | Acetyl-CoA + H+ + Malonyl-[acyl-carrier protein] → Acetoacetyl-ACP + CO2 + Coenzyme A | cytosol | 2.3.1.180 | BWX39_RS03210 or fabF | -
Malonyl-ACP decarboxylase | H+ + Malonyl-[acyl-carrier protein] → Acetyl-ACP + CO2 | cytosol | 4.1.1.87 | BWX39_RS03210 or fabF | -
Acyl-CoA dehydrogenase (butanoyl-CoA) | Butanoyl-CoA + Flavin adenine dinucleotide oxidized ⇌ Crotonoyl-CoA + Flavin adenine dinucleotide reduced | cytosol | 1.3.99.3 | BWX39_RS07685 | -
Acyl-CoA dehydrogenase (hexanoyl-CoA) | Flavin adenine dinucleotide oxidized + Hexanoyl-CoA (n-C6:0CoA) ⇌ Flavin adenine dinucleotide reduced + Trans-Hex-2-enoyl-CoA | cytosol | 1.3.99.3 | BWX39_RS07685 | -
Acyl-CoA dehydrogenase (decanoyl-CoA) | Decanoyl-CoA (n-C10:0CoA) + Flavin adenine dinucleotide oxidized ⇌ Trans-Dec-2-enoyl-CoA + Flavin adenine dinucleotide reduced | cytosol | 1.3.99.3 | BWX39_RS07685 | -
Acyl-CoA dehydrogenase (dodecanoyl-CoA) | Dodecanoyl-CoA (n-C12:0CoA) + Flavin adenine dinucleotide oxidized → Trans-Dodec-2-enoyl-CoA + Flavin adenine dinucleotide reduced | cytosol | 1.3.99.3 | BWX39_RS07685 | -
3-hydroxyacyl-CoA dehydratase (3-hydroxydodecanoyl-CoA) | (S)-3-Hydroxydodecanoyl-CoA ⇌ Trans-Dodec-2-enoyl-CoA + H2O | cytosol | 4.2.1.74 | - | -
Acyl-CoA dehydrogenase (tetradecanoyl-CoA) | Flavin adenine dinucleotide oxidized + Tetradecanoyl-CoA (n-C14:0CoA) ⇌ Flavin adenine dinucleotide reduced + Trans-Tetradec-2-enoyl-CoA | cytosol | 1.3.99.3 | BWX39_RS07685 | -
Acyl-CoA dehydrogenase (hexadecanoyl-CoA) | Flavin adenine dinucleotide oxidized + Palmitoyl-CoA (n-C16:0CoA) ⇌ Flavin adenine dinucleotide reduced + Trans-Hexadec-2-enoyl-CoA | cytosol | 1.3.99.3 | BWX39_RS07685 | -
3-cis-2-trans-enoyl-CoA isomerase | Hexadecenoyl-CoA (n-C16:1CoA) ⇌ Trans-Hexadec-2-enoyl-CoA | cytosol | 5.3.3.8 | - | -
Acyl-CoA dehydrogenase (octadecanoyl-CoA) | Flavin adenine dinucleotide oxidized + Stearoyl-CoA (n-C18:0CoA) ⇌ Flavin adenine dinucleotide reduced + Trans-Octadec-2-enoyl-CoA | cytosol | - | BWX39_RS07685 | -
3-cis-2-trans-enoyl-CoA isomerase | Octadecenoyl-CoA (n-C18:1CoA) ⇌ Trans-Octadec-2-enoyl-CoA | cytosol | 5.3.3.8 | - | -
3-hydroxyacyl-CoA dehydrogenase (3-oxododecanoyl-CoA) | 3-Oxododecanoyl-CoA + H+ + Nicotinamide adenine dinucleotide - reduced ⇌ (S)-3-Hydroxydodecanoyl-CoA + Nicotinamide adenine dinucleotide | cytosol | 1.1.1.35 | - | -
CDP-Diacylglycerol pyrophostatase (Ecoli) | H2O + 0.02 CDPdiacylglycerol (E coli) → CMP + 2 H+ + 0.02 Phosphatidate (E.coli) | cytosol | - | - | -
CDP-Diacylglycerol synthetase (Ecoli) | CTP + H+ + 0.02 Phosphatidate (E.coli) ⇌ Diphosphate + 0.02 CDPdiacylglycerol (E coli) | cytosol | - | BWX39_RS03345 | -

Subsystem: Membrane Lipid Metabolism